One subsystem of iLB1025_tmp (combogenomics/SyntheticMicrobialLoop), a genome-scale metabolic model of an organism or community that the file does not name: 3 reactions and 4 genes.
The model file names no subsystems; reactions are grouped by the subsystem or pathway that their identifiers have in BiGG, VMH, KEGG or MetaCyc, so a group may be only a fragment of its pathway.

1. Cysteine synthase, chloroplast, EC 2.5.1.47, 2.5.1.65
   O-Acetyl-L-serine + Hydrogen sulfide → Acetate + L-Cysteine  (chloroplast)
   Genes: 310276 or 302591

2. L-Cysteine:2-oxoglutarate aminotransferase, EC 2.6.1.1, 2.6.1.3
   2-Oxoglutarate + L-Cysteine ⇌ L-Glutamate + Mercaptopyruvate  (cytoplasm)
   Genes: 303368

3. 3",5"-Bisphosphate nucleotidase (pap), EC 3.1.3.7, 3.1.3.97
   H2O + Adenosine 3,5-bisphosphate → AMP + Phosphate  (cytoplasm)
   Genes: 310904

Genes: 310276, 302591, 303368, 310904

Subsystem: Cysteine Metabolism